Path2Models BMID000000142605: Propanoate metabolism
Organism: Helicobacter pylori Shi417
6 reactions and 12 genes.
The model assigns no subsystems; reactions are grouped by the KEGG pathway of their KEGG reaction, so a group may be only a fragment of its pathway. Arrows are two-way because the pipeline did not curate directions.

- CoA + acetoacetyl-CoA(4-) ⇌ 2 acetyl-CoA(4-) in the intracellular. Acetyl-CoA:acetyl-CoA C-acetyltransferase (EC 2.3.1.16, 2.3.1.9), encoded by HPSH417_03305.
- H(+) + malonyl-CoA(5-) + ADP + phosphate ⇌ acetyl-CoA(4-) + ATP + bicarbonate in the intracellular. Acetyl-CoA:carbon-dioxide ligase (ADP-forming) (EC 6.4.1.2), encoded by HPSH417_02670 or HPSH417_04630 or HPSH417_05110 or HPSH417_05115.
- (2S,3R)-3-hydroxybutane-1,2,3-tricarboxylate ⇌ (Z)-but-2-ene-1,2,3-tricarboxylate + H2O in the intracellular. (2S,3R)-3-Hydroxybutane-1,2,3-tricarboxylate hydro-lyase (EC 4.2.1.99), encoded by HPSH417_03775.
- ATP + propionate ⇌ propanoyl phosphate + ADP in the intracellular. ATP:propanoate phosphotransferase (EC 2.7.2.1, 2.7.2.15), encoded by HPSH417_04385.
- CoA + propanoyl phosphate ⇌ propionyl-CoA(4-) + phosphate in the intracellular. propanoyl-CoA:phosphate propanoyltransferase (EC 2.3.1.8, 2.3.1.n10), encoded by HPSH417_04390.
- 2 H(+) + CO(2) + 2 reduced ferredoxin + propionyl-CoA(4-) ⇌ CoA + 2-oxobutanoate + 2 oxidized ferredoxin in the intracellular. 2-oxobutanoate:ferredoxin 2-oxidoreductase (CoA-propanoylating) (EC 1.2.7.1, 1.2.7.2), encoded by HPSH417_05235 or HPSH417_05240 or HPSH417_05245 or HPSH417_05250.

Genes: HPSH417_03305, HPSH417_02670, HPSH417_04630, HPSH417_05110, HPSH417_05115, HPSH417_04390, HPSH417_03775, HPSH417_04385, HPSH417_05235, HPSH417_05240, HPSH417_05245, HPSH417_05250